E. coli iJR904 (bioasp/meneco-pp): Alanine and Aspartate Metabolism
Organism: an organism or community that the file does not name
7 reactions.
The model file names no subsystems; reactions are grouped by the subsystem or pathway that their identifiers have in BiGG, VMH, KEGG or MetaCyc, so a group may be only a fragment of its pathway.

1. Alanine racemase, EC 5.1.1.1
   ala-L <=> ala-D  (cytosol)

2. D-Amino acid dehydrogenase, EC 1.4.99.1
   ala-D + FAD + H2O => Pyruvate + FADH2 + Ammonium  (cytosol)

3. L-asparaginase, EC 3.5.1.1, 3.5.1.38, 3.5.5.4
   asn-L + H2O => asp-L + Ammonium  (periplasm)

4. L-asparaginase, EC 3.5.1.1, 3.5.1.38, 3.5.5.4
   asn-L + H2O => asp-L + Ammonium  (cytosol)

5. Asparagine synthase (glutamine-hydrolysing), EC 6.3.5.4
   asp-L + ATP C10H12N5O13P3 + gln-L + H2O => H+ + glu-L + Diphosphate + asn-L + AMP C10H12N5O7P  (cytosol)

6. Aspartate transaminase, EC 2.6.1.1
   2-Oxoglutarate + asp-L <=> glu-L + Oxaloacetate  (cytosol)

7. L-aspartase, EC 4.3.1.1
   asp-L => Ammonium + Fumarate  (cytosol)